blankName (JBiaggi/GECKO): Purine metabolism
Organism: Yarrowia lipolytica CLIB122
86 reactions and 56 genes.

1. 3',5'-cyclic-nucleotide phosphodiesterase
   H2O + 3',5'-cyclic dAMP => H+_p+1 + dAMP  (cytoplasm)
   Genes: YALI0A08041g

2. adenosine monophosphate deaminase
   H+_p+1 + H2O + AMP => ammonium + IMP  (cytoplasm)
   Genes: YALI0E11495g

3. 5'-nucleotidase (IMP)
   H2O + IMP => phosphate + inosine  (cytoplasm)
   Genes: YALI0E11913g

4. inosine phosphorylase
   phosphate + inosine <=> hypoxanthine + alpha-D-ribose 1-phosphate  (cytoplasm)
   Genes: YALI0F30129g

5. hypoxanthine phosphoribosyltransferase (Hypoxanthine)
   PRPP + hypoxanthine => IMP + diphosphate  (cytoplasm)
   Genes: YALI0E16753g

6. adenylosuccinate synthase
   IMP + GTP + L-aspartate => 2 H+_p+1 + phosphate + adenylo-succinate + GDP  (cytoplasm)
   Genes: YALI0E28963g

7. allantoinase
   H2O + allantoin <=> H+_p+1 + allantoate  (cytoplasm)
   Genes: YALI0F23243g

8. Ap4A hydrolase
   H2O + P(1),P(4)-bis(5'-adenosyl) tetraphosphate <=> 2 H+_p+1 + 2 ADP  (cytoplasm)
   Genes: YALI0E32736g

9. ATP adenylyltransferase
   H+_p+1 + ATP + ADP => phosphate + P(1),P(4)-bis(5'-adenosyl) tetraphosphate  (cytoplasm)
   Genes: YALI0F30349g

10. ATP adenylyltransferase
   H+_p+1 + ADP + GTP => phosphate + P1-(5'-adenosyl),P4-(5'-guanosyl) tetraphosphate  (cytoplasm)
   Genes: YALI0F30349g

11. ATP adenylyltransferase
   H+_p+1 + GTP + GDP => phosphate + P(1),P(4)-bis(5'-guanosyl) tetraphosphate  (cytoplasm)
   Genes: YALI0F30349g

12. guanine deaminase
   H+_p+1 + H2O + guanine => ammonium + 9H-xanthine  (cytoplasm)
   Genes: YALI0E25740g

13. purine-nucleoside phosphorylase (xanthosine)
   phosphate + xanthosine <=> 9H-xanthine + alpha-D-ribose 1-phosphate  (cytoplasm)
   Genes: YALI0F30129g

14. xanthine phosphoribosyltransferase
   PRPP + 9H-xanthine => diphosphate + xanthosine-5-phosphate  (cytoplasm)
   Genes: YALI0E16753g

15. GMP synthase
   H2O + L-glutamine + ATP + xanthosine-5-phosphate => 2 H+_p+1 + L-glutamate + AMP + GMP + diphosphate  (cytoplasm)
   Genes: YALI0B16104g

16. phosphoribosyl amino imidazolesuccinocarbozamide synthetase
   ATP + L-aspartate + phosphoribosyl-carboxy-aminoimidazole <=> H+_p+1 + phosphate + ADP + 5'-phosphoribosyl-4-(N-succinocarboxamide)-5-aminoimidazole  (cytoplasm)
   Genes: YALI0E33033g

17. adenylosuccinate lyase (AICAR)
   5'-phosphoribosyl-4-(N-succinocarboxamide)-5-aminoimidazole => AICAR + fumarate  (cytoplasm)
   Genes: YALI0B17402g

18. phosphoribosylaminoimidazolecarboxamide formyltransferase
   AICAR + 10-formyl-THF <=> THF + phosphoribosyl-formamido-carboxamide  (cytoplasm)
   Genes: YALI0D24409g

19. inosine monophosphate cyclohydrolase
   phosphoribosyl-formamido-carboxamide <=> H2O + IMP  (cytoplasm)
   Genes: YALI0D24409g

20. IMP dehydrogenase
   H2O + IMP + NAD => H+_p+1 + NADH + xanthosine-5-phosphate  (cytoplasm)
   Genes: YALI0D21530g

21. 5'-nucleotidase (XMP)
   H2O + xanthosine-5-phosphate => phosphate + xanthosine  (cytoplasm)
   Genes: YALI0A08217g or YALI0C19866g

22. adenylosuccinate lyase
   adenylo-succinate <=> AMP + fumarate  (cytoplasm)
   Genes: YALI0B17402g

23. guanylate kinase
   GMP + ATP <=> ADP + GDP  (cytoplasm)
   Genes: YALI0C16434g

24. guanylate kinase (GMP:dATP)
   GMP + dATP <=> GDP + dADP  (cytoplasm)
   Genes: YALI0C16434g

25. nucleoside diphosphate kinase
   ATP + dADP <=> ADP + dATP  (cytoplasm)
   Genes: YALI0F09229g

26. deoxyadenylate kinase
   dAMP + ATP <=> ADP + dADP  (cytoplasm)
   Genes: YALI0F09339g

27. 5'-nucleotidase (GMP)
   H2O + GMP => phosphate + guanosine  (cytoplasm)
   Genes: YALI0A08217g or YALI0C19866g

28. gnnuc
   guanosine => D-ribose + guanine  (cytoplasm)
   Genes: YALI0F03597g

29. guanine phosphoribosyltransferase
   PRPP + guanine => GMP + diphosphate  (cytoplasm)
   Genes: YALI0E16753g

30. purine-nucleoside phosphorylase (deoxyguanosine)
   phosphate + 2'-deoxyguanosine <=> 2-deoxy-D-ribofuranose 1-phosphate + guanine  (cytoplasm)
   Genes: YALI0F30129g

31. purine-nucleoside phosphorylase (deoxyadenosine)
   phosphate + 2'-deoxyadenosine <=> adenine + 2-deoxy-D-ribofuranose 1-phosphate  (cytoplasm)
   Genes: YALI0F30129g

32. adenine phosphoribosyltransferase
   adenine + PRPP => AMP + diphosphate  (cytoplasm)
   Genes: YALI0D05797g

33. purine-nucleoside phosphorylase (adenosine)
   phosphate + adenosine <=> adenine + alpha-D-ribose 1-phosphate  (cytoplasm)
   Genes: YALI0F30129g

34. phosphopentomutase
   alpha-D-ribose 1-phosphate <=> ribose-5-phosphate  (cytoplasm)
   Genes: YALI0E02244g or YALI0E02090g

35. phosphoribosylpyrophosphate synthetase
   ATP + ribose-5-phosphate => H+_p+1 + AMP + PRPP  (cytoplasm)
   Genes: (YALI0B00836g and YALI0E32351g) or (YALI0B00836g and YALI0F25047g)

36. phosphoribosylpyrophosphate amidotransferase
   H2O + L-glutamine + PRPP => L-glutamate + diphosphate + 5-phosphoribosylamine  (cytoplasm)
   Genes: YALI0B15304g

37. phosphoribosylglycinamidine synthetase
   ATP + L-glycine + 5-phosphoribosylamine => H+_p+1 + phosphate + ADP + 5-phospho-ribosyl-glycineamide  (cytoplasm)
   Genes: YALI0F21010g

38. glycinamide ribotide transformylase
   10-formyl-THF + 5-phospho-ribosyl-glycineamide => H+_p+1 + 5'-phosphoribosyl-N-formylglycineamide + THF  (cytoplasm)
   Genes: YALI0D03069g

39. 5'-phosphoribosylformyl glycinamidine synthetase
   H2O + L-glutamine + ATP + 5'-phosphoribosyl-N-formylglycineamide => H+_p+1 + phosphate + L-glutamate + ADP + 5'-phosphoribosyl-N-formylglycineamidine  (cytoplasm)
   Genes: YALI0F30019g

40. phopshoribosylaminoimidazole synthetase
   ATP + 5'-phosphoribosyl-N-formylglycineamidine => 2 H+_p+1 + phosphate + ADP + 5'-phosphoribosyl-5-aminoimidazole  (cytoplasm)
   Genes: YALI0F21010g

41. phosphoribosylaminoimidazole-carboxylase
   H2O + CO2 + ATP + 5'-phosphoribosyl-5-aminoimidazole => H+_p+1 + phosphate + ADP + phosphoribosyl-carboxy-aminoimidazole  (cytoplasm)
   Genes: YALI0B23188g

42. glycinamide ribonucleotide transformylase
   formate + ATP + 5-phospho-ribosyl-glycineamide => phosphate + ADP + 5'-phosphoribosyl-N-formylglycineamide  (cytoplasm)

43. guanosine phosphorylase
   phosphate + guanosine <=> guanine + alpha-D-ribose 1-phosphate  (cytoplasm)
   Genes: YALI0F30129g

44. purine-nucleoside phosphorylase (deoxyinosine)
   phosphate + 2'-deoxyinosine <=> 2-deoxy-D-ribofuranose 1-phosphate + hypoxanthine  (cytoplasm)
   Genes: YALI0F30129g

45. xanthine dehydrogenase
   H2O + NAD + 9H-xanthine => H+_p+1 + NADH + urate  (cytoplasm)
   Genes: YALI0B22924g

46. urate oxidase
   H2O + oxygen + urate => hydrogen peroxide + 5-hydroxyisourate  (cytoplasm)
   Genes: YALI0A06974g

47. hydroxyisourate hydrolase
   H2O + 5-hydroxyisourate => OHCU  (cytoplasm)
   Genes: YALI0F09251g

48. OHCU decarboxylase
   OHCU <=> CO2 + allantoin  (cytoplasm)
   Genes: YALI0F22605g

49. allantoate amidinohydrolase
   H2O + allantoate <=> urea + ureidoglycolic acid  (cytoplasm)
   Genes: YALI0D18337g

50. ureidoglycolate hydrolase
   ureidoglycolic acid => glyoxylate + urea  (cytoplasm)
   Genes: YALI0F06710g

51. 5'-nucleotidase (dAMP)
   H2O + dAMP => phosphate + 2'-deoxyadenosine  (cytoplasm)
   Genes: YALI0A08217g or YALI0C19866g

52. 3',5'-cyclic-nucleotide phosphodiesterase
   H2O + 3',5'-cyclic IMP => H+_p+1 + IMP  (cytoplasm)
   Genes: YALI0A08041g

53. 3',5'-cyclic-nucleotide phosphodiesterase
   H2O + 3',5'-cyclic CMP => H+_p+1 + CMP  (cytoplasm)
   Genes: YALI0A08041g

54. adenosylmethionine-8-amino-7-oxononanoate transaminase
   8-amino-7-oxononanoate + S-adenosyl-L-methionine <=> 7,8-diaminononanoate + S-adenosyl-4-methylthio-2-oxobutanoate  (cytoplasm)
   Genes: YALI0A08734g or YALI0C05709g

55. adenylate cyclase
   ATP => 3',5'-cyclic AMP + diphosphate  (cytoplasm)
   Genes: YALI0B18759g

56. 3',5'-cyclic-nucleotide phosphodiesterase
   H2O + 3',5'-cyclic AMP => H+_p+1 + AMP  (cytoplasm)
   Genes: YALI0E32527g or YALI0A08041g

57. adenylate kinase
   AMP + ATP <=> 2 ADP  (cytoplasm)
   Genes: YALI0B00704g

58. adenylate kinase
   ATP + AMP <=> 2 ADP  (mitochondrion)
   Genes: YALI0F26521g

59. adenylate kinase (GTP)
   AMP + GTP <=> ADP + GDP  (mitochondrion)
   Genes: YALI0F26521g

60. NAD nucleosidase nuclear
   H2O + NAD => H+_p+1 + ADP-ribose + nicotinamide  (nucleus)
   Genes: YALI0D20724g or YALI0D02145g or YALI0F11583g

61. nucleoside diphosphatase
   H2O + ADP => H+_p+1 + phosphate + AMP  (cytoplasm)
   Genes: YALI0C19712g

62. nucleoside diphosphatase
   H2O + GDP => H+_p+1 + phosphate + GMP  (cytoplasm)
   Genes: YALI0C19712g

63. nucleoside diphosphate kinase
   ATP + GDP <=> ADP + GTP  (cytoplasm)
   Genes: YALI0F09229g

64. nucleoside diphosphate kinase
   ATP + dIDP <=> ADP + dITP  (cytoplasm)
   Genes: YALI0F09229g

65. 2'-Deoxyinosine-5'-triphosphate pyrophosphohydrolase
   H2O + dITP => H+_p+1 + diphosphate + 2'-deoxyinosine-5-phosphate  (cytoplasm)
   Genes: YALI0C12771g

66. nucleoside triphosphatase
   H2O + GTP => H+_p+1 + phosphate + GDP  (cytoplasm)
   Genes: YALI0C19712g

67. purine-nucleoside phosphorylase (adenosine)
   phosphate + adenosine <=> adenine + alpha-D-ribose 1-phosphate  (mitochondrion)
   Genes: YALI0F30129g

68. guanosine phosphorylase
   phosphate + guanosine <=> alpha-D-ribose 1-phosphate + guanine  (mitochondrion)
   Genes: YALI0F30129g

69. ribonucleoside-triphosphate reductase (ATP)
   ATP + TRX1 => H2O + dATP + TRX1-disulphide  (cytoplasm)
   Genes: YALI0F01496g

70. ribonucleoside-triphosphate reductase (GTP)
   GTP + TRX1 => H2O + TRX1-disulphide + dGTP  (cytoplasm)
   Genes: YALI0F01496g

71. nucleoside diphosphate kinase
   ATP + dGDP <=> ADP + dGTP  (cytoplasm)
   Genes: YALI0F09229g

72. 2'-Deoxyguanosine 5'-triphosphate diphosphohydrolase
   H2O + dGTP => H+_p+1 + diphosphate + dGMP  (cytoplasm)
   Genes: YALI0B22924g

73. deoxyguanylate kinase (dGMP:ATP)
   ATP + dGMP <=> ADP + dGDP  (cytoplasm)
   Genes: YALI0C16434g

74. 5'-nucleotidase (dGMP)
   H2O + dGMP => phosphate + 2'-deoxyguanosine  (cytoplasm)
   Genes: YALI0A08217g or YALI0C19866g

75. ribonucleotide reductase
   ADP + TRX1 => H2O + dADP + TRX1-disulphide  (cytoplasm)
   Genes: YALI0D03333g or YALI0F31735g or YALI0B03630g

76. ribonucleotide reductase
   GDP + TRX1 => H2O + dGDP + TRX1-disulphide  (cytoplasm)
   Genes: YALI0D03333g or YALI0F31735g or YALI0B03630g

77. 5'-nucleotidase (AMP)
   H2O + AMP => phosphate + adenosine  (cytoplasm)
   Genes: YALI0A08217g or YALI0C19866g

78. adenosine kinase
   ATP + adenosine => H+_p+1 + AMP + ADP  (cytoplasm)
   Genes: YALI0F23463g

79. ADP-ribose ribophosphohydrolase
   H2O + ADP-ribose => 2 H+_p+1 + AMP + ribose-5-phosphate  (cytoplasm)
   Genes: YALI0F07821g

80. GTP diphosphohydrolase (diphosphate-forming);
   H2O + GTP => H+_p+1 + GMP + diphosphate  (cytoplasm)
   Genes: YALI0F26587g

81. GTP diphosphate-lyase (cyclizing; 3',5'-cyclic-GMP-forming)
   H2O + GTP => H+_p+1 + 3',5'-cyclic GMP + diphosphate  (cytoplasm)
   Genes: YALI0B22924g

82. 3',5'-cyclic-nucleotide phosphodiesterase
   H2O + 3',5'-cyclic GMP => H+_p+1 + GMP  (cytoplasm)
   Genes: YALI0A08041g

83. nucleoside diphosphatase
   H2O + IDP => H+_p+1 + phosphate + IMP  (cytoplasm)
   Genes: YALI0C19712g

84. nucleoside diphosphate kinase
   ATP + IDP <=> ADP + ITP  (cytoplasm)
   Genes: YALI0F09229g

85. nucleoside triphosphatase
   H2O + ITP => H+_p+1 + phosphate + IDP  (cytoplasm)
   Genes: YALI0C19712g

86. Inosine 5'-triphosphate pyrophosphohydrolase
   H2O + ITP => H+_p+1 + IMP + diphosphate  (cytoplasm)
   Genes: YALI0B22924g